Tryptophan metabolism - Leclercia sp. LSNIH3
KEGG pathway leh00380
Organism: Leclercia sp. LSNIH3 (Prokaryotes > Bacteria > Enterobacteria > Leclercia)
Derived from the reference map by orthology, which does not show that the pathway is active here.
Class: Metabolism > Amino acid metabolism

## Reactions
  L-Tryptophan => Indole. L-Tryptophan + H2O <=> Indole + Pyruvate + Ammonia (R00673, EC 4.1.99.1). Catalysed by tryptophanase: tnaA (C3F35_11655).
  3-Hydroxyanthranilate => Cinnavalininate. 2 3-Hydroxyanthranilate + 4 Oxygen <=> Cinnavalininate + 2 Superoxide + 2 Hydrogen peroxide + 2 H+ (R02670, EC 1.11.1.21, 1.11.1.6). Catalysed by catalase: C3F35_02130; catalase-peroxidase: katG (C3F35_12390).
  Indolepyruvate => Indole-3-acetaldehyde. Indolepyruvate <=> Indole-3-acetaldehyde + CO2 (R01974, EC 4.1.1.74). Catalysed by indolepyruvate decarboxylase: ipdC (C3F35_18455).
  Indole-3-acetaldehyde => Indole-3-acetate. Indole-3-acetaldehyde + NAD+ + H2O <=> Indole-3-acetate + NADH + H+ (R02678, EC 1.2.1.3). Catalysed by aldehyde dehydrogenase (NAD+): C3F35_08955.
  (Indol-3-yl)acetamide => Indole-3-acetate. (Indol-3-yl)acetamide + H2O <=> Indole-3-acetate + Ammonia (R03096, EC 3.5.1.4, 3.5.1.-). Catalysed by amidase: C3F35_01720, C3F35_21225; indoleacetamide hydrolase: C3F35_00450.
  2-Oxoadipate => Glutaryl-CoA. 2-Oxoadipate + CoA + NAD+ <=> Glutaryl-CoA + CO2 + NADH + H+ (R01933, EC 1.2.1.-). Catalysed by dihydrolipoyl dehydrogenase: lpdA (C3F35_07900); 2-oxoglutarate dehydrogenase E2 component (dihydrolipoamide succinyltransferase): C3F35_05090.
  Crotonoyl-CoA => (S)-3-Hydroxybutanoyl-CoA. (S)-3-Hydroxybutanoyl-CoA <=> Crotonoyl-CoA + H2O (R03026, EC 4.2.1.17). Catalysed by enoyl-CoA hydratase: C3F35_22330; 3-hydroxyacyl-CoA dehydrogenase / enoyl-CoA hydratase / 3-hydroxybutyryl-CoA epimerase: fadJ (C3F35_18745); 3-hydroxyacyl-CoA dehydrogenase / enoyl-CoA hydratase / 3-hydroxybutyryl-CoA epimerase / enoyl-CoA isomerase: fadB (C3F35_12915).
  (S)-3-Hydroxybutanoyl-CoA => Acetoacetyl-CoA. (S)-3-Hydroxybutanoyl-CoA + NAD+ <=> Acetoacetyl-CoA + NADH + H+ (R01975, EC 1.1.1.35). Catalysed by 3-hydroxyacyl-CoA dehydrogenase / enoyl-CoA hydratase / 3-hydroxybutyryl-CoA epimerase: fadJ; 3-hydroxyacyl-CoA dehydrogenase / enoyl-CoA hydratase / 3-hydroxybutyryl-CoA epimerase / enoyl-CoA isomerase: fadB.
  Acetoacetyl-CoA => Acetyl-CoA. 2 Acetyl-CoA <=> CoA + Acetoacetyl-CoA (R00238, EC 2.3.1.9). Catalysed by acetyl-CoA C-acetyltransferase: C3F35_16060.
  5-Hydroxyindoleacetaldehyde => 5-Hydroxyindoleacetate. 5-Hydroxyindoleacetaldehyde + NAD+ + H2O <=> 5-Hydroxyindoleacetate + H+ + NADH (R04903, EC 1.2.1.3). Catalysed by aldehyde dehydrogenase (NAD+): C3F35_08955.
